483.52 (emmamglass/PATHGENN): Glucosinolate biosynthesis
Organism: Neisseria cinerea
6 reactions and 1 gene.
The model file names no subsystems; reactions are grouped by the subsystem or pathway that their identifiers have in BiGG, VMH, KEGG or MetaCyc, so a group may be only a fragment of its pathway.
Identifiers like ncz:NCTC10294_00670 are KEGG genes, often of other species, which seem to stand in for this genome's matching genes.

- 2-(2'-Methylthio)ethylmalate <-> 3-(2'-Methylthio)ethylmalate in the cytosol. 2-(2'-methylthio)ethylmalate hydroxymutase (EC 5.4.4.-), encoded by ncz:NCTC10294_00670.
- 2-(7'-Methylthio)heptylmalate <-> 3-(7'-Methylthio)heptylmalate in the cytosol. 2-(3'-methylthio)heptylmalate hydroxymutase (EC 5.4.4.-), encoded by ncz:NCTC10294_00670.
- 2-(4'-Methylthio)butylmalate <-> 3-(4'-Methylthio)butylmalate in the cytosol. 2-(3'-methylthio)butylmalate hydroxymutase (EC 5.4.4.-), encoded by ncz:NCTC10294_00670.
- 2-(5'-Methylthio)pentylmalate <-> 3-(5'-Methylthio)pentylmalate in the cytosol. 2-(3'-methylthio)pentylmalate hydroxymutase (EC 5.4.4.-), encoded by ncz:NCTC10294_00670.
- 2-(6'-Methylthio)hexylmalate <-> 3-(6'-Methylthio)hexylmalate in the cytosol. 2-(3'-methylthio)hexylmalate hydroxymutase (EC 5.4.4.-), encoded by ncz:NCTC10294_00670.
- 2-(3'-Methylthio)propylmalate <-> 3-(3'-Methylthio)propylmalate in the cytosol. 2-(3'-methylthio)propylmalate hydroxymutase (EC 5.4.4.-), encoded by ncz:NCTC10294_00670.